Oxidative phosphorylation - Salmonella enterica subsp. enterica serovar Heidelberg SL476
KEGG pathway seh00190
Organism: Salmonella enterica subsp. enterica serovar Heidelberg SL476 (Prokaryotes > Bacteria > Enterobacteria > Salmonella)
Derived from the reference map by orthology, which does not show that the pathway is active here.
Class: Metabolism > Energy metabolism

Reactions:
- Succinate + Quinone => Fumarate + Hydroquinone. Quinone + Succinate <=> Hydroquinone + Fumarate (R02164, EC 1.3.5.1). Catalysed by succinate dehydrogenase flavoprotein subunit: sdhA (SeHA_C0857); succinate dehydrogenase iron-sulfur subunit: SeHA_C0858; succinate dehydrogenase cytochrome b subunit: sdhC (SeHA_C0855); succinate dehydrogenase membrane anchor subunit: sdhD (SeHA_C0856); succinate dehydrogenase flavoprotein subunit: frdA (SeHA_C4761); succinate dehydrogenase iron-sulfur subunit: frdB (SeHA_C4760); succinate dehydrogenase subunit C: frdC (SeHA_C4759); succinate dehydrogenase subunit D: SeHA_C4758.
- Ubiquinone + NADH + H+ => Ubiquinol + NAD+. Ubiquinone + NADH + H+ + 4 H+ <=> Ubiquinol + NAD+ + 4 H+ (R11945, EC 7.1.1.2). Catalysed by NADH-quinone oxidoreductase subunit A: nuoA (SeHA_C2567); NADH-quinone oxidoreductase subunit B: nuoB (SeHA_C2566); NADH-quinone oxidoreductase subunit E: nuoE (SeHA_C2564); NADH-quinone oxidoreductase subunit F: nuoF (SeHA_C2563); NADH-quinone oxidoreductase subunit G: nuoG (SeHA_C2562); NADH-quinone oxidoreductase subunit H: nuoH (SeHA_C2561); NADH-quinone oxidoreductase subunit I: nuoI (SeHA_C2560); NADH-quinone oxidoreductase subunit J: nuoJ (SeHA_C2559); NADH-quinone oxidoreductase subunit K: nuoK (SeHA_C2558); NADH-quinone oxidoreductase subunit L: nuoL (SeHA_C2557); NADH-quinone oxidoreductase subunit M: nuoM (SeHA_C2556); NADH-quinone oxidoreductase subunit N: nuoN (SeHA_C2555); NADH-quinone oxidoreductase subunit C/D: nuoC (SeHA_C2565).

Other genes on the map:
- ndh (SeHA_C1325): NADH dehydrogenase [K03885; EC 1.6.5.9]
- cyoE (SeHA_C0541): protoheme IX farnesyltransferase [K02257; EC 2.5.1.141]
- cyoD (SeHA_C0542): cytochrome o ubiquinol oxidase, subunit IV [K02300]
- cyoC (SeHA_C0543): cytochrome o ubiquinol oxidase, subunit III [K02299]
- cyoB (SeHA_C0544): cytochrome o ubiquinol oxidase, subunit I [K02298; EC 7.1.1.3]
- cyoA (SeHA_C0545): ubiquinol oxidase, subunit II [K02297; EC 7.1.1.3]
- cydA (SeHA_C0867): cytochrome d ubiquinol oxidase, subunit I [K00425; EC 7.1.1.7]
- SeHA_C1990: cytochrome D ubiquinol oxidase subunit 1 [K00425; EC 7.1.1.7]
- SeHA_C0454: cytochrome bd-II oxidase subunit 1 [K00425; EC 7.1.1.7]
- cydB1 (SeHA_C0868): cytochrome d ubiquinol oxidase, subunit II [K00426; EC 7.1.1.7]
- cydB (SeHA_C1991): cytochrome D ubiquinol oxidase, subunit II [K00426; EC 7.1.1.7]
- cydB (SeHA_C0455): cytochrome D ubiquinol oxidase, subunit II [K00426; EC 7.1.1.7]
- SeHA_C0869: cyd operon protein YbgT [K00424; EC 7.1.1.7]
- atpA (SeHA_C4198): ATP synthase F1, alpha subunit [K02111; EC 7.1.2.2, 7.2.2.1]
- atpD (SeHA_C4196): ATP synthase F1, beta subunit [K02112; EC 7.1.2.2, 7.2.2.1]
- atpG (SeHA_C4197): ATP synthase F1, gamma subunit [K02115]
- atpH (SeHA_C4199): ATP synthase F1, delta subunit [K02113]
- atpC (SeHA_C4195): ATP synthase F1, epsilon subunit [K02114]
- atpB (SeHA_C4202): ATP synthase F0, A subunit [K02108]
- atpF (SeHA_C4200): ATP synthase F0, B subunit [K02109]
- atpE (SeHA_C4201): ATP synthase F0, C subunit [K02110]
- ppa (SeHA_C4834): inorganic diphosphatase [K01507; EC 3.6.1.1]
- ppk (SeHA_C2761): polyphosphate kinase [K00937; EC 2.7.4.1]

Modules complete in this genome:
- Fumarate reductase, prokaryotes (M00150)
- Cytochrome bd ubiquinol oxidase (M00153)
- NADH:quinone oxidoreductase, prokaryotes (M00144)
- Succinate dehydrogenase, prokaryotes (M00149)
- Cytochrome o ubiquinol oxidase (M00417)
- F-type ATPase, prokaryotes and chloroplasts (M00157)
